Unassigned in Escherichia coli P0305260 3
Subsystem of AGORA2 Escherichia coli P0305260 3, a genome-scale metabolic model of Escherichia coli P0305260 3, version 2.01. It holds 5 reactions and 3 genes.

reaction | equation | compartment | EC | gene rule | PMID
Propanoate:CoA ligase (AMP-forming) irreversible | ATP + H+ + Propionate => Propinol adenylate + Diphosphate | cytosol | - | ECP03052603_RS22085 | -
Propinol Adenylate:Coa Ligase (AMP-Forming) Ec:6.2.1.17 Ec:6.2.1.1 | Propinol adenylate + CoA <=> AMP + H+ + Propanoyl-CoA | cytosol | 6.2.1.17 | ECP03052603_RS22085 | -
ATP:(R)-Glycerate 3-Phosphotransferase Ec:2.7.1.31 | ATP + D-glycerate => 3-Phospho-D-glycerate + ADP + H+ | cytosol | 2.7.1.31 | ECP03052603_RS02995 | -
Isocitrate:NADP+ Oxidoreductase (Decarboxylating) Ec:1.1.1.42 | Isocitrate + NADP+ <=> oxalatosuccinate(3-) + H+ + NADPH | cytosol | 1.1.1.42 | ECP03052603_RS06320 | -
Oxalosuccinate:NADP+ Oxidoreductase (Decarboxylating) Ec:1.1.1.42 | oxalatosuccinate(3-) + H+ => 2-Oxoglutarate + CO2 | cytosol | 1.1.1.42 | ECP03052603_RS06320 | -